One subsystem of AGORA2 Escherichia coli 2866450, a genome-scale metabolic model of Escherichia coli 2866450, version 2.01: 3 reactions and 2 genes.

1. 3-oxoadipyl-CoA thiolase, EC 2.3.1.174
   CoA + 3-Oxoadipyl-CoA => Acetyl-CoA + Succinyl-CoA  (cytosol)

2. 1,2-dihydrodihydroxybenzoate dehydrogenase, EC 1.3.1.25
   cis-1,2-dihydroxycyclohexa-3,5-diene-1-carboxylate + NAD+ => Catechol + CO2 + H+ + NADH  (cytosol)
   Genes: WP_000347652.1

3. benzoylformate carboxy-lyase
   Benzoylformate + H+ <=> Benzaldehyde + CO2  (cytosol)
   Genes: EC2866450_RS10855

Genes: WP_000347652.1, EC2866450_RS10855

Subsystem: Benzoate degradation